Organism: Homo sapiens
Category: Metabolic

## Description
A triglyceride (TG, triacylglycerol, TAG, or triacylglyceride) is an ester derived from glycerol and three fatty acids. Triglycerides are the main constituents of body fat in humans and other animals, as well as vegetable fat. They are also present in the blood to enable the bidirectional transference of adipose fat and blood glucose from the liver, and are a major component of human skin oils. (Wikipedia) De novo biosynthesis of triglycerides is also known as the phosphatidic acid pathway, and it is mainly associated with the liver and adipose tissue. All membrane-localized enzymes are coloured dark green in the image. First, dihydroxyacetone phosphate (or glycerone phosphate) from glycolysis is used by the cytosolic enzyme glycerol-3-phosphate dehydrogenase [NAD(+)] to synthesize sn-glycerol 3-phosphate. Second, the mitochondrial outer membrane enzyme glycerol-3-phosphate acyltransferase esterifies an acyl-group to the sn-1 position of sn-glycerol 3-phosphate to form 1-acyl-sn-glycerol 3-phosphate (lysophosphatidic acid or LPA). The next three steps are localized to the endoplasmic reticulum membrane. The enzyme 1-acyl-sn-glycerol-3-phosphate acyltransferase converts LPA into phosphatidic acid (1,2-diacyl-sn-glycerol 3-phosphate) by esterifying an acyl-group to the sn-2 position of the glycerol backbone. Next, magnesium-dependent phosphatidate phosphatase catalyzes the conversion of phosphatidic acid into diacylglycerol. Last, the enzyme diacylglycerol O-acyltransferase synthesizes triacylglycerol from diacylglycerol and a fatty acyl-CoA.

## Steps
1. NADH + Dihydroxyacetone phosphate + Hydrogen Ion => NAD + Glycerol 3-phosphate; catalysed by Glycerol-3-phosphate dehydrogenase [NAD(+)], cytoplasmic (GPD1)
2. Isodocosanoyl-CoA + Glycerol 3-phosphate => Coenzyme A + LPA(i-22:0/0:0); catalysed by Glycerol-3-phosphate acyltransferase 1, mitochondrial (GPAM)
3. LPA(i-22:0/0:0) + Isononadecanoyl-CoA => Coenzyme A + PA(i-22:0/i-19:0); catalysed by 1-acyl-sn-glycerol-3-phosphate acyltransferase alpha (AGPAT1)
4. PA(i-22:0/i-19:0) + Water => DG(i-22:0/i-19:0/0:0) + Phosphate; catalysed by Phosphatidate phosphatase LPIN1 (LPIN1)
5. DG(i-22:0/i-19:0/0:0) + Isoeicosanoyl-CoA => Coenzyme A + TG(i-22:0/i-19:0/i-20:0); catalysed by Diacylglycerol O-acyltransferase 1 (DGAT1)

## Linked pathways
Glycolysis via Dihydroxyacetone phosphate

## Proteins
Glycerol-3-phosphate acyltransferase 1, mitochondrial (GPAM, Q9HCL2); Glycerol-3-phosphate dehydrogenase [NAD(+)], cytoplasmic (GPD1, P21695); 1-acyl-sn-glycerol-3-phosphate acyltransferase alpha (AGPAT1, Q99943); Diacylglycerol O-acyltransferase 1 (DGAT1, O75907); Phosphatidate phosphatase LPIN1 (LPIN1, Q14693)

## Metabolites
Coenzyme A; DG(i-22:0/i-19:0/0:0); Dihydroxyacetone phosphate; Glycerol 3-phosphate; Hydrogen Ion; Isodocosanoyl-CoA; Isoeicosanoyl-CoA; Isononadecanoyl-CoA; LPA(i-22:0/0:0); NAD; NADH; PA(i-22:0/i-19:0); Phosphate; TG(i-22:0/i-19:0/i-20:0); Water

## References
PMID 18238778, PMID 21873652, PMID 16214399, PMID 8944226, PMID 24549054, PMID 7772607, PMID 14702039, PMID 17974005

Pathway: De Novo Triacylglycerol Biosynthesis TG(i-22:0/i-19:0/i-20:0) (SMP0042330, PW043234)